Organism: Edwardsiella tarda ATCC 23685
Category: Metabolite Pathway / Metabolic
Propagated by homology from SMP0653543

Summary
The metabolism of 1-Acyl-sn-glycero-3-phosphoethanolamine compounds represents a tightly coordinated sequence of biosynthetic and degradative processes that connect lipid metabolism with central carbon pathways such as glycolysis. The pathway typically begins with the formation of glycerol 3-phosphate, generated through the NADPH-dependent reduction of dihydroxyacetone phosphate (DHAP) by glycerol-3-phosphate dehydrogenase, linking the lipid pathway to glycolytic intermediates. This glycerol 3-phosphate then serves as a foundational scaffold for phospholipid biosynthesis. In the first acylation step, glycerol-3-phosphate acyltransferase transfers an acyl group from a corresponding acyl-CoA (such as lauroyl-, myristoyl-, or palmitoyl-CoA) to the sn-1 position, producing a lysophosphatidic acid (LysoPA) species. A second acyl chain, typically unsaturated, is added at the sn-2 position by 1-acylglycerol-3-phosphate O-acyltransferase, forming a fully acylated phosphatidic acid (PA). This PA is then activated by CDP-diglyceride synthetase using cytidine triphosphate (CTP) to yield CDP-diacylglycerol (CDP-DG), a key intermediate in the biosynthesis of phospholipids. Through the action of phosphatidylserine synthase, L-serine is incorporated to form phosphatidylserine (PS), which is subsequently decarboxylated by phosphatidylserine decarboxylase to produce phosphatidylethanolamine (PE). This PE can then undergo N-acylation of its ethanolamine headgroup, catalyzed by phospholipase A1, which transfers an additional acyl group (often saturated) from an acyl-CoA to form 1-Acyl-sn-glycero-3-phosphoethanolamine (N-acyl-PE). At this point, the N-acyl-PE molecule may function as a membrane-associated signaling or structural lipid. However, it can also be routed back into central metabolism. Glycerophosphoryl diester phosphodiesterase hydrolyzes the compound to yield 1-acyl-sn-glycerol 3-phosphate, ethanolamine, and a proton. The liberated ethanolamine is further catabolized by ethanolamine ammonia-lyase, which converts it into acetaldehyde and ammonia. Acetaldehyde is then oxidized by acetaldehyde dehydrogenase in the presence of NAD⁺ and Coenzyme A to form acetyl-CoA, a core metabolic intermediate that feeds directly into the TCA cycle or glycolysis via the acetyl-CoA.

Pathway: 2-Acyl-sn-glycero-3-phosphoglycerol (N-C18:1) metabolism (SMP0698606)